One subsystem of bin33.mdl (vicru93/Community-scale-metabolic-modelling-in-AD), a genome-scale metabolic model of an organism or community that the file does not name: 8 reactions and 5 genes.
The model file names no subsystems; reactions are grouped by the subsystem or pathway that their identifiers have in BiGG, VMH, KEGG or MetaCyc, so a group may be only a fragment of its pathway.

1. phosphate transport in/out via three Na+ symporter, EC 2.A.58.-.-
   Phosphate [extracellular space] + 3 Na+ [extracellular space] => Phosphate [cytosol] + 3 Na+ [cytosol]
   Genes: bin33.fa_assembly.RAST.CDS.1785_mRNA and bin33.fa_assembly.RAST.CDS.1397_mRNA and bin33.fa_assembly.RAST.CDS.1785 and bin33.fa_assembly.RAST.CDS.1397
   MetaNetX MNXR102874

2. Uracil permease, EC 2.A.40.-.-
   H+ [extracellular space] + Uracil [extracellular space] <=> H+ [cytosol] + Uracil [cytosol]
   Genes: bin33.fa_assembly.RAST.CDS.2289 or bin33.fa_assembly.RAST.CDS.2289
   MetaNetX MNXR105148

3. pyruvate reversible transport via proton symport
   Pyruvate [extracellular space] + H+ [extracellular space] <=> Pyruvate [cytosol] + H+ [cytosol]
   MetaNetX MNXR103385

4. h2s transport (periplasm)
   H2S [cytosol] <=> H2S [extracellular space]
   MetaNetX MNXR100494

5. sulfite transport via diffusion (extracellular to periplasm)
   Sulfite [cytosol] => Sulfite [extracellular space]
   MetaNetX MNXR104460

6. potassium irreversible transport via proton symporter, EC 2.A.37.-.-
   H+ [extracellular space] + K+ [extracellular space] => H+ [cytosol] + K+ [cytosol]
   MetaNetX MNXR100951

7. Thiamine transporter
   H+ [extracellular space] + Thiamin [extracellular space] => H+ [cytosol] + Thiamin [cytosol]
   MetaNetX MNXR138863

8. Cobalt-ABC transport
   H2O [cytosol] + ATP [cytosol] + Co2+ [extracellular space] => ADP [cytosol] + Phosphate [cytosol] + H+ [cytosol] + Co2+ [cytosol]
   MetaNetX MNXR96862

Genes: bin33.fa_assembly.RAST.CDS.1785_mRNA, bin33.fa_assembly.RAST.CDS.1397_mRNA, bin33.fa_assembly.RAST.CDS.1785, bin33.fa_assembly.RAST.CDS.1397, bin33.fa_assembly.RAST.CDS.2289

Subsystem: Transport, extracellular